Methionine Metabolism in Escherichia coli str. K-12 substr. MG1655
Subsystem of iML1515 with pDNA synthesis and sink reactions. (Gotsmy/FBA-Hyb), a genome-scale metabolic model of Escherichia coli str. K-12 substr. MG1655. It holds 19 reactions and 20 genes.
The model file names no subsystems; reactions are grouped by the subsystem or pathway that their identifiers have in BiGG, VMH, KEGG or MetaCyc, so a group may be only a fragment of its pathway.

- L-Homoserine + Succinyl-CoA → CoA + O-Succinyl-L-homoserine in the cytosol. Homoserine O-succinyltransferase (EC 2.3.1.46), encoded by metA. Rhea 22010, 22011; KEGG R01777; MetaNetX MNXR100741.
- L-Cysteine + O-Succinyl-L-homoserine → L-Cystathionine + H+ + Succinate in the cytosol. O-succinylhomoserine lyase (L-cysteine) (EC 2.5.1.48), encoded by metB. Rhea 20398, 20399; KEGG R03260; MetaNetX MNXR104380.
- L-Cystathionine + H2O → L-Homocysteine + Ammonium + Pyruvate in the cytosol. Cystathionine b-lyase (EC 4.4.1.8), encoded by metC or malY. Rhea 13967, 13965; KEGG R01286; MetaNetX MNXR96469.
- S-Adenosyl-L-methionine + L-Homocysteine → S-Adenosyl-L-homocysteine + H+ + L-Methionine in the cytosol. Homocysteine S-methyltransferase (EC 2.1.1.10), encoded by mmuM. Rhea 21820, 21823; KEGG R00650; MetaNetX MNXR100577.
- S-Adenosyl-L-homocysteine + H2O → Adenine + S-Ribosyl-L-homocysteine in the cytosol. S-adenosylhomocysteine nucleosidase (EC 3.2.2.9), encoded by mtn. Rhea 17806, 17808; KEGG R00194; MetaNetX MNXR95625.
- S-Ribosyl-L-homocysteine → 4,5-dihydroxy-2,3-pentanedione + L-Homocysteine in the cytosol. S-ribosylhomocysteine cleavage enzyme (EC 4.4.1.21), encoded by luxS. Rhea 17754, 17753; KEGG R01291; MetaNetX MNXR104026.
- ATP + 4,5-dihydroxy-2,3-pentanedione → ADP + (4S)-4-hydroxy-5-phosphonooxypentane-2,3-dione + H+ in the cytosol. Autoinducer-2 kinase, encoded by lsrK.
- (4S)-4-hydroxy-5-phosphonooxypentane-2,3-dione → 3-hydroxy-5-phosphonooxypentane-2,4-dione in the cytosol. Phospho-AI-2 isomerase, encoded by lsrG.
- CoA + 3-hydroxy-5-phosphonooxypentane-2,4-dione → Acetyl-CoA + Dihydroxyacetone phosphate in the cytosol. 3-hydroxy-2,4-pentadione 5-phosphate thiolase, encoded by lsrF.
- Acetyl-CoA + L-Methionine ⇌ N-Acetylmethionine + CoA + H+ in the cytosol. L-amino acid N-acyltransferase, encoded by mnaT.
- 4,5-dihydroxy-2,3-pentanedione → (2R,4S)-2-methyl-2,4-dihydroxydihydrofuran-3-one in the cytosol. 4,5-dihydroxy-2,3-pentanedione cyclization (spontaneous), spontaneous (no gene). Rhea 35157, 35158; MetaNetX MNXR97442.
- H2O + (2R,4S)-2-methyl-2,4-dihydroxydihydrofuran-3-one → (2R,4S)-2-methyl-2,3,3,4-tetrahydroxytetrahydrofuran in the cytosol. (2R,4S)-2-methyl-2,3,3,4-tetrahydroxytetrahydrofuran synthesis (spontaneous), spontaneous (no gene). Rhea 35161, 35162; MetaNetX MNXR101756.
- 5-Methyltetrahydrofolate + L-Homocysteine → H+ + L-Methionine + 5,6,7,8-Tetrahydrofolate in the cytosol. Methionine synthase (EC 2.1.1.13), encoded by metH or metE. Rhea 11173, 11175; KEGG R00946; MetaNetX MNXR101481.
- ATP + H2O + L-Methionine → S-Adenosyl-L-methionine + Phosphate + Diphosphate in the cytosol. Methionine adenosyltransferase (EC 2.5.1.6), encoded by metK. Rhea 21082, 21081; KEGG R00177; MetaNetX MNXR101407.
- Hydrogen peroxide + L-Methionine → H2O + L-Methionine Sulfoxide in the cytosol. Methionine oxidation (spontaneous), spontaneous (no gene). MetaNetX MNXR101479.
- L-Methionine Sulfoxide + Reduced thioredoxin → H2O + L-Methionine + Oxidized thioredoxin in the cytosol. L-methionine-S-oxide reductase (EC 1.8.4.14, 1.8.4.13), encoded by (trxC and msrA) or (trxA and msrA) or (bisC and trxC) or (bisC and trxA). KEGG R02025; MetaNetX MNXR101484.
- Hydrogen peroxide + L-Methionine → H2O + L-methionine-R-sulfoxide in the cytosol. Methionine oxidation 2 (spontaneous), spontaneous (no gene). MetaNetX MNXR138590.
- L-methionine-R-sulfoxide + Reduced thioredoxin → H2O + L-Methionine + Oxidized thioredoxin in the cytosol. L-methionine-R-sulfoxide reductase (EC 1.8.4.14), encoded by (trxC and msrB) or (trxA and msrB) or (msrC and trxA) or (msrC and trxC). KEGG R07608; MetaNetX MNXR138594.
- L-Homocysteine + S-Methyl-L-methionine → H+ + 2 L-Methionine in the cytosol. Homocysteine Methyltransferase (EC 2.1.1.10), encoded by mmuM. Rhea 26339, 26337; KEGG R11063; MetaNetX MNXR100578.